Cardiolipin Biosynthesis CL(10:0/10:0/17:0/25:0) (SMP0175487, PW177179)

Organism: Homo sapiens
Category: Metabolic

Description
Cardiolipin (CL) is an important component of the inner mitochondrial membrane where it constitutes about 20% of the total lipid composition. It is essential for the optimal function of numerous enzymes that are involved in mitochondrial energy metabolism (Wikipedia). Cardiolipin biosynthesis occurs mainly in the mitochondria, but there also exists an alternative synthesis route for CDP-diacylglycerol that takes place in the endoplasmic reticulum. This second route may supplement this pathway. All membrane-localized enzymes are coloured dark green in the image. First, dihydroxyacetone phosphate (or glycerone phosphate) from glycolysis is used by the cytosolic enzyme glycerol-3-phosphate dehydrogenase [NAD(+)] to synthesize sn-glycerol 3-phosphate. Second, the mitochondrial outer membrane enzyme glycerol-3-phosphate acyltransferase esterifies an acyl-group to the sn-1 position of sn-glycerol 3-phosphate to form 1-acyl-sn-glycerol 3-phosphate (lysophosphatidic acid or LPA). Third, the enzyme 1-acyl-sn-glycerol-3-phosphate acyltransferase converts LPA into phosphatidic acid (PA or 1,2-diacyl-sn-glycerol 3-phosphate) by esterifying an acyl-group to the sn-2 position of the glycerol backbone. PA is then transferred to the inner mitochondrial membrane to continue cardiolipin synthesis. Fourth, magnesium-dependent phosphatidate cytidylyltransferase catalyzes the conversion of PA into CDP-diacylglycerol. Fifth, CDP-diacylglycerol--glycerol-3-phosphate 3-phosphatidyltransferase synthesizes phosphatidylglycerophosphate (PGP). Sixth, phosphatidylglycerophosphatase and protein-tyrosine phosphatase dephosphorylates PGP to form phosphatidylglycerol (PG). Last, cardiolipin synthase catalyzes the synthesis of cardiolipin by transferring a phosphatidyl group from a second CDP-diacylglycerol to PG. It requires a divalent metal cation cofactor.

References
PMID 16678169, PMID 21173190, PMID 22409430, PMID 18238778, PMID 16460752, PMID 24549054, PMID 7772607, PMID 14702039, PMID 17974005